SRR9205712.asm1 (Gibbons-Lab/2021_microbiome_course_data): Glycerophospholipid metabolism
Organism: an organism or community that the file does not name
107 reactions and 18 genes.
The model file names no subsystems; reactions are grouped by the subsystem or pathway that their identifiers have in BiGG, VMH, KEGG or MetaCyc, so a group may be only a fragment of its pathway.

1. 2-acyl-glycerophospho-ethanolamine acyltransferase (n-C14:0) (2AGPEAT140)
   2-Acyl-sn-glycero-3-phosphoethanolamine (n-C14:0) + ATP + Tetradecanoate (n-C14:0) → AMP + Phosphatidylethanolamine (ditetradecanoyl, n-C14:0) + Diphosphate  (cytosol)
   Genes: k141_103_171 or k141_20_89 or k141_66_6

2. 2-acyl-glycerophospho-ethanolamine acyltransferase (n-C16:0) (2AGPEAT160), EC 2.3.1.40
   2-Acyl-sn-glycero-3-phosphoethanolamine (n-C16:0) + ATP + Hexadecanoate (n-C16:0) → AMP + Phosphatidylethanolamine (dihexadecanoyl, n-C16:0) + Diphosphate  (cytosol)
   Genes: k141_103_171 or k141_20_89 or k141_66_6

3. 2-acyl-glycerophospho-ethanolamine acyltransferase (n-C18:0) (2AGPEAT180), EC 2.3.1.40
   2-Acyl-sn-glycero-3-phosphoethanolamine (n-C18:0) + ATP + Octadecanoate (n-C18:0) → AMP + Phosphatidylethanolamine (dioctadecanoyl, n-C18:0) + Diphosphate  (cytosol)
   Genes: k141_103_171 or k141_20_89 or k141_66_6

4. 2-acyl-glycerophospho-ethanolamine acyltransferase (n-C18:1) (2AGPEAT181)
   2-Acyl-sn-glycero-3-phosphoethanolamine (n-C18:1) + ATP + Octadecenoate (n-C18:1) → AMP + Phosphatidylethanolamine (dioctadec-11-enoyl, n-C18:1) + Diphosphate  (cytosol)
   Genes: k141_103_171 or k141_20_89 or k141_66_6

5. 2-acyl-glycerophospho-glycerol acyltransferase (n-C16:0) (2AGPGAT160)
   2-Acyl-sn-glycero-3-phosphoglycerol (n-C16:0) + ATP + Hexadecanoate (n-C16:0) → AMP + Phosphatidylglycerol (dihexadecanoyl, n-C16:0) + Diphosphate  (cytosol)
   Genes: k141_103_171 or k141_20_89 or k141_66_6

6. Cardiolipin synthase (n-C16:0) (CLPNS160)
   2 Phosphatidylglycerol (dihexadecanoyl, n-C16:0) ⇌ Cardiolipin (tetrahexadecanoyl, n-C16:0) + Glycerol  (cytosol)
   Genes: k141_35_84

7. CLS
   CDP-1,2-dihexadecanoylglycerol + Phosphatidylglycerol (dihexadecanoyl, n-C16:0) ⇌ Cardiolipin (tetrahexadecanoyl, n-C16:0) + CMP + H+  (cytosol)

8. 2-acyl-glycerophospho-glycerol acyltransferase (n-C18:1) (2AGPGAT181)
   2-Acyl-sn-glycero-3-phosphoglycerol (n-C18:1) + ATP + Octadecenoate (n-C18:1) → AMP + Phosphatidylglycerol (dioctadec-11-enoyl, n-C18:1) + Diphosphate  (cytosol)
   Genes: k141_103_171 or k141_20_89 or k141_66_6

9. Acyl-(acyl carrier protein):phosphate acyltransferase (C12:0) (ACPPAT120)
   Dodecanoyl-ACP (n-C12:0ACP) + H+ + Phosphate → Acyl carrier protein + Dodecanoly-phosphate (n-C12:0)  (cytosol)
   Genes: k141_87_11

10. Acyl-phosphate:glycerol-3-phosphate acyltransferase (C12:0) (APG3PAT120)
   Dodecanoly-phosphate (n-C12:0) + Glycerol 3-phosphate → 1-dodecanoyl-sn-glycerol 3-phosphate + H+ + Phosphate  (cytosol)

11. 1-tetradecanoyl-sn-glycerol 3-phosphate O-acyltransferase (n-C12:0) (AGPAT120), EC 2.3.1.51
   1-dodecanoyl-sn-glycerol 3-phosphate + Dodecanoyl-ACP (n-C12:0ACP) → Acyl carrier protein + 1,2-didodecanoyl-sn-glycerol 3-phosphate  (cytosol)
   Genes: k141_77_154

12. CDP-diacylglycerol synthetase (n-C12:0) (DASYN120), EC 2.7.7.41
   CTP + H+ + 1,2-didodecanoyl-sn-glycerol 3-phosphate → CDP-1,2-didodecanoylglycerol + Diphosphate  (cytosol)
   Genes: k141_12_78 or k141_35_111

13. Phosphatidylglycerol synthase (n-C12:0) (PGSA120), EC 2.7.8.5
   CDP-1,2-didodecanoylglycerol + Glycerol 3-phosphate → CMP + H+ + Phosphatidylglycerophosphate (didodecanoyl, n-C12:0)  (cytosol)

14. Phosphatidylglycerol phosphate phosphatase (n-C14:0) (PGPP120), EC 3.1.3.27
   H2O + Phosphatidylglycerophosphate (didodecanoyl, n-C12:0) → Phosphatidylglycerol (didodecanoyl, n-C12:0) + Phosphate  (cytosol)
   Genes: k141_5_201

15. Phosphatidylserine syntase (n-C12:0) (PSSA120), EC 2.7.8.8
   CDP-1,2-didodecanoylglycerol + L-Serine → CMP + H+ + Phosphatidylserine (didodecanoyl, n-C12:0)  (cytosol)
   Genes: k141_103_107

16. Phosphatidylserine decarboxylase (n-C12:0) (PSD120), EC 4.1.1.65
   H+ + Phosphatidylserine (didodecanoyl, n-C12:0) → CO2 + Phosphatidylethanolamine (didodecanoyl, n-C12:0)  (cytosol)
   Genes: k141_103_108

17. Acyl-(acyl carrier protein):phosphate acyltransferase (C14:1) (ACPPAT141)
   H+ + Phosphate + Cis-tetradec-7-enoyl-[acyl-carrier protein] (n-C14:1) → Acyl carrier protein + Tetradecanoyl-phosphate (n-C14:1)  (cytosol)
   Genes: k141_87_11

18. Acylphosphatase (C14:1) (APH141)
   H2O + Tetradecanoyl-phosphate (n-C14:1) → 2 H+ + Phosphate + Tetradecenoate (n-C14:1)  (cytosol)

19. 2-acyl-glycerophospho-ethanolamine acyltransferase (n-C14:1) (2AGPEAT141)
   2-Acyl-sn-glycero-3-phosphoethanolamine (n-C14:1) + ATP + Tetradecenoate (n-C14:1) → AMP + Phosphatidylethanolamine (ditetradec-7-enoyl, n-C14:1) + Diphosphate  (cytosol)
   Genes: k141_103_171 or k141_20_89 or k141_66_6

20. 2-acyl-glycerophospho-glycerol acyltransferase (n-C14:1) (2AGPGAT141)
   2-Acyl-sn-glycero-3-phosphoglycerol (n-C14:1) + ATP + Tetradecenoate (n-C14:1) → AMP + Phosphatidylglycerol (ditetradec-7-enoyl, n-C14:1) + Diphosphate  (cytosol)
   Genes: k141_103_171 or k141_20_89 or k141_66_6

21. Acyl-(acyl carrier protein):phosphate acyltransferase (C16:1) (ACPPAT161)
   H+ + Cis-hexadec-9-enoyl-[acyl-carrier protein] (n-C16:1) + Phosphate → Acyl carrier protein + Hexadecanoyl-phosphate (n-C16:1)  (cytosol)
   Genes: k141_87_11

22. Acylphosphatase (C16:1) (APH161)
   H2O + Hexadecanoyl-phosphate (n-C16:1) → 2 H+ + Hexadecenoate (n-C16:1) + Phosphate  (cytosol)

23. 2-acyl-glycerophospho-ethanolamine acyltransferase (n-C16:1) (2AGPEAT161)
   2-Acyl-sn-glycero-3-phosphoethanolamine (n-C16:1) + ATP + Hexadecenoate (n-C16:1) → AMP + Phosphatidylethanolamine (dihexadec-9enoyl, n-C16:1) + Diphosphate  (cytosol)
   Genes: k141_103_171 or k141_20_89 or k141_66_6

24. 2-acyl-glycerophospho-glycerol acyltransferase (n-C16:1) (2AGPGAT161)
   2-Acyl-sn-glycero-3-phosphoglycerol (n-C16:1) + ATP + Hexadecenoate (n-C16:1) → AMP + Phosphatidylglycerol (dihexadec-9-enoyl, n-C16:1) + Diphosphate  (cytosol)
   Genes: k141_103_171 or k141_20_89 or k141_66_6

25. Diacylglycerol kinase (n-C12:0) (DAGK120)
   1,2-Diacyl-sn-glycerol (didodecanoyl, n-C12:0) + ATP → ADP + H+ + 1,2-didodecanoyl-sn-glycerol 3-phosphate  (cytosol)

26. Diacylglycerol kinase (n-C14:0) (DAGK140)
   1,2-Diacyl-sn-glycerol (ditetradecanoyl, n-C14:0) + ATP → ADP + H+ + 1,2-ditetradecanoyl-sn-glycerol 3-phosphate  (cytosol)

27. CDP-diacylglycerol synthetase (n-C14:0) (DASYN140), EC 2.7.7.41
   CTP + H+ + 1,2-ditetradecanoyl-sn-glycerol 3-phosphate → CDP-1,2-ditetradecanoylglycerol + Diphosphate  (cytosol)
   Genes: k141_12_78 or k141_35_111

28. Phosphatidylglycerol synthase (n-C14:0) (PGSA140)
   CDP-1,2-ditetradecanoylglycerol + Glycerol 3-phosphate → CMP + H+ + Phosphatidylglycerophosphate (ditetradecanoyl, n-C14:0)  (cytosol)

29. Phosphatidylglycerol phosphate phosphatase (n-C14:0) (PGPP140)
   H2O + Phosphatidylglycerophosphate (ditetradecanoyl, n-C14:0) → Phosphatidylglycerol (ditetradecanoyl, n-C14:0) + Phosphate  (cytosol)
   Genes: k141_5_201

30. Diacylglycerol kinase (n-C14:1) (DAGK141)
   1,2-Diacyl-sn-glycerol (ditetradec-7-enoyl, n-C14:1) + ATP → ADP + H+ + 1,2-ditetradec-7-enoyl-sn-glycerol 3-phosphate  (cytosol)

31. CDP-diacylglycerol synthetase (n-C14:1) (DASYN141), EC 2.7.7.41
   CTP + H+ + 1,2-ditetradec-7-enoyl-sn-glycerol 3-phosphate → CDP-1,2-ditetradec-7-enoylglycerol + Diphosphate  (cytosol)
   Genes: k141_12_78 or k141_35_111

32. Phosphatidylglycerol synthase (n-C14:1) (PGSA141)
   CDP-1,2-ditetradec-7-enoylglycerol + Glycerol 3-phosphate → CMP + H+ + Phosphatidylglycerophosphate (ditetradec-7-enoyl, n-C14:1)  (cytosol)

33. Phosphatidylglycerol phosphate phosphatase (n-C14:1) (PGPP141)
   H2O + Phosphatidylglycerophosphate (ditetradec-7-enoyl, n-C14:1) → Phosphatidylglycerol (ditetradec-7-enoyl, n-C14:1) + Phosphate  (cytosol)
   Genes: k141_5_201

34. Phosphatidylserine syntase (n-C14:1) (PSSA141)
   CDP-1,2-ditetradec-7-enoylglycerol + L-Serine → CMP + H+ + Phosphatidylserine (ditetradec-7-enoyl, n-C14:1)  (cytosol)
   Genes: k141_103_107

35. Phosphatidylserine decarboxylase (n-C14:1) (PSD141)
   H+ + Phosphatidylserine (ditetradec-7-enoyl, n-C14:1) → CO2 + Phosphatidylethanolamine (ditetradec-7-enoyl, n-C14:1)  (cytosol)
   Genes: k141_103_108

36. Diacylglycerol kinase (n-C16:0) (DAGK160), EC 2.7.1.107
   1,2-Diacyl-sn-glycerol (dihexadecanoyl, n-C16:0) + ATP → ADP + H+ + 1,2-dihexadecanoyl-sn-glycerol 3-phosphate  (cytosol)

37. CDP-diacylglycerol synthetase (n-C16:0) (DASYN160), EC 2.7.7.41
   CTP + H+ + 1,2-dihexadecanoyl-sn-glycerol 3-phosphate → CDP-1,2-dihexadecanoylglycerol + Diphosphate  (cytosol)
   Genes: k141_12_78 or k141_35_111

38. Phosphatidylglycerol synthase (n-C16:0) (PGSA160), EC 2.7.8.5
   CDP-1,2-dihexadecanoylglycerol + Glycerol 3-phosphate → CMP + H+ + Phosphatidylglycerophosphate (dihexadecanoyl, n-C16:0)  (cytosol)
   Genes: k141_5_199

39. Phosphatidylglycerol phosphate phosphatase (n-C16:0) (PGPP160), EC 3.1.3.27
   H2O + Phosphatidylglycerophosphate (dihexadecanoyl, n-C16:0) → Phosphatidylglycerol (dihexadecanoyl, n-C16:0) + Phosphate  (cytosol)
   Genes: k141_5_201

40. Diacylglycerol kinase (n-C16:1) (DAGK161)
   1,2-Diacyl-sn-glycerol (dihexadec-9-enoyl, n-C16:1) + ATP → ADP + H+ + 1,2-dihexadec-9-enoyl-sn-glycerol 3-phosphate  (cytosol)

41. CDP-diacylglycerol synthetase (n-C16:1) (DASYN161), EC 2.7.7.41
   CTP + H+ + 1,2-dihexadec-9-enoyl-sn-glycerol 3-phosphate → CDP-1,2-dihexadec-9-enoylglycerol + Diphosphate  (cytosol)
   Genes: k141_12_78 or k141_35_111

42. Phosphatidylglycerol synthase (n-C16:1) (PGSA161), EC 2.7.8.5
   CDP-1,2-dihexadec-9-enoylglycerol + Glycerol 3-phosphate → CMP + H+ + Phosphatidylglycerophosphate (dihexadec-9-enoyl, n-C16:1)  (cytosol)

43. Phosphatidylglycerol phosphate phosphatase (n-C16:1) (PGPP161), EC 3.1.3.27
   H2O + Phosphatidylglycerophosphate (dihexadec-9-enoyl, n-C16:1) → Phosphatidylglycerol (dihexadec-9-enoyl, n-C16:1) + Phosphate  (cytosol)
   Genes: k141_5_201

44. Phosphatidylserine syntase (n-C16:1) (PSSA161), EC 2.7.8.8
   CDP-1,2-dihexadec-9-enoylglycerol + L-Serine → CMP + H+ + Phosphatidylserine (dihexadec-9-enoyl, n-C16:1)  (cytosol)
   Genes: k141_103_107

45. Phosphatidylserine decarboxylase (n-C16:1) (PSD161), EC 4.1.1.65
   H+ + Phosphatidylserine (dihexadec-9-enoyl, n-C16:1) → CO2 + Phosphatidylethanolamine (dihexadec-9enoyl, n-C16:1)  (cytosol)
   Genes: k141_103_108

46. Diacylglycerol kinase (n-C18:0) (DAGK180)
   1,2-Diacyl-sn-glycerol (dioctadecanoyl, n-C18:0) + ATP → ADP + H+ + 1,2-dioctadecanoyl-sn-glycerol 3-phosphate  (cytosol)

47. CDP-diacylglycerol synthetase (n-C18:0) (DASYN180), EC 2.7.7.41
   CTP + H+ + 1,2-dioctadecanoyl-sn-glycerol 3-phosphate → CDP-1,2-dioctadecanoylglycerol + Diphosphate  (cytosol)
   Genes: k141_12_78 or k141_35_111

48. Phosphatidylglycerol synthase (n-C18:0) (PGSA180), EC 2.7.8.5
   CDP-1,2-dioctadecanoylglycerol + Glycerol 3-phosphate → CMP + H+ + Phosphatidylglycerophosphate (dioctadecanoyl, n-C18:0)  (cytosol)

49. Phosphatidylglycerol phosphate phosphatase (n-C18:0) (PGPP180), EC 3.1.3.27
   H2O + Phosphatidylglycerophosphate (dioctadecanoyl, n-C18:0) → Phosphatidylglycerol (dioctadecanoyl, n-C18:0) + Phosphate  (cytosol)
   Genes: k141_5_201

50. Diacylglycerol kinase (n-C18:1) (DAGK181)
   1,2-Diacyl-sn-glycerol (dioctadec-11-enoyl, n-C18:1) + ATP → ADP + H+ + 1,2-dioctadec-11-enoyl-sn-glycerol 3-phosphate  (cytosol)

51. CDP-diacylglycerol synthetase (n-C18:1) (DASYN181), EC 2.7.7.41
   CTP + H+ + 1,2-dioctadec-11-enoyl-sn-glycerol 3-phosphate → CDP-1,2-dioctadec-11-enoylglycerol + Diphosphate  (cytosol)
   Genes: k141_12_78 or k141_35_111

52. Phosphatidylglycerol synthase (n-C18:1) (PGSA181), EC 2.7.8.5
   CDP-1,2-dioctadec-11-enoylglycerol + Glycerol 3-phosphate → CMP + H+ + Phosphatidylglycerophosphate (dioctadec-11-enoyl, n-C18:1)  (cytosol)

53. Phosphatidylglycerol phosphate phosphatase (n-C18:1) (PGPP181), EC 3.1.3.27
   H2O + Phosphatidylglycerophosphate (dioctadec-11-enoyl, n-C18:1) → Phosphatidylglycerol (dioctadec-11-enoyl, n-C18:1) + Phosphate  (cytosol)
   Genes: k141_5_201

54. Lysophospholipase L2 (2-acylglycerophosphoethanolamine, n-C12:0) (LPLIPAL2E120)
   2-Acyl-sn-glycero-3-phosphoethanolamine (n-C12:0) + H2O → Dodecanoate (n-C12:0) + Sn-Glycero-3-phosphoethanolamine + H+  (cytosol)

55. 2-acyl-glycerophospho-ethanolamine acyltransferase (n-C12:0) (2AGPEAT120)
   2-Acyl-sn-glycero-3-phosphoethanolamine (n-C12:0) + ATP + Dodecanoate (n-C12:0) → AMP + Phosphatidylethanolamine (didodecanoyl, n-C12:0) + Diphosphate  (cytosol)
   Genes: k141_103_171 or k141_20_89 or k141_66_6

56. 2-acyl-glycerophospho-glycerol acyltransferase (n-C12:0) (2AGPGAT120)
   2-Acyl-sn-glycero-3-phosphoglycerol (n-C12:0) + ATP + Dodecanoate (n-C12:0) → AMP + Phosphatidylglycerol (didodecanoyl, n-C12:0) + Diphosphate  (cytosol)
   Genes: k141_103_171 or k141_20_89 or k141_66_6

57. Glycerophosphodiester phosphodiesterase (Glycerophosphoethanolamine) (GPDDA2), EC 3.1.4.2, 3.1.4.46
   Sn-Glycero-3-phosphoethanolamine + H2O → Ethanolamine + Glycerol 3-phosphate + H+  (cytosol)
   Genes: k141_32_44 or k141_51_70 or k141_77_120

58. Glycerol-3-phosphate acyltransferase (C12:0) (G3PAT120), EC 2.3.1.15
   Dodecanoyl-ACP (n-C12:0ACP) + Glycerol 3-phosphate → 1-dodecanoyl-sn-glycerol 3-phosphate + Acyl carrier protein  (cytosol)
   Genes: k141_87_11

59. Glycerol-3-phosphate acyltransferase (C14:1) (G3PAT141), EC 2.3.1.15
   Glycerol 3-phosphate + Cis-tetradec-7-enoyl-[acyl-carrier protein] (n-C14:1) → 1-tetradec-7-enoyl-sn-glycerol 3-phosphate + Acyl carrier protein  (cytosol)
   Genes: k141_87_11

60. 1-tetradec-7-enoyl-sn-glycerol 3-phosphate O-acyltransferase (n-C14:1) (AGPAT141), EC 2.3.1.51
   1-tetradec-7-enoyl-sn-glycerol 3-phosphate + Cis-tetradec-7-enoyl-[acyl-carrier protein] (n-C14:1) → Acyl carrier protein + 1,2-ditetradec-7-enoyl-sn-glycerol 3-phosphate  (cytosol)
   Genes: k141_77_154

61. Glycerol-3-phosphate acyltransferase (C16:1) (G3PAT161), EC 2.3.1.15
   Glycerol 3-phosphate + Cis-hexadec-9-enoyl-[acyl-carrier protein] (n-C16:1) → 1-hexadec-9-enoyl-sn-glycerol 3-phosphate + Acyl carrier protein  (cytosol)
   Genes: k141_87_11

62. 1-hexadec-7-enoyl-sn-glycerol 3-phosphate O-acyltransferase (n-C16:1) (AGPAT161), EC 2.3.1.51
   1-hexadec-9-enoyl-sn-glycerol 3-phosphate + Cis-hexadec-9-enoyl-[acyl-carrier protein] (n-C16:1) → Acyl carrier protein + 1,2-dihexadec-9-enoyl-sn-glycerol 3-phosphate  (cytosol)
   Genes: k141_77_154

63. Glycerol 3 phosphate dehydrogenase  NAD (G3PD1ir), EC 1.1.1.8, 1.1.1.94
   Dihydroxyacetone phosphate + H+ + NADH ⇌ Glycerol 3-phosphate + NAD+  (cytosol)
   Genes: k141_103_283

64. Glycerol 3 phosphate dehydrogenase  menaquinone 7 (G3PD4)
   Glycerol 3-phosphate + Menaquinone 7 → Dihydroxyacetone phosphate + Menaquinol 7  (cytosol)
   Genes: k141_51_185

65. Lysophospholipase L2 (2-acylglycerophosphoethanolamine, n-C14:1) (LPLIPAL2E141)
   2-Acyl-sn-glycero-3-phosphoethanolamine (n-C14:1) + H2O → Sn-Glycero-3-phosphoethanolamine + H+ + Tetradecenoate (n-C14:1)  (cytosol)

66. Lysophospholipase L2 (2-acylglycerophosphoethanolamine, n-C16:1) (LPLIPAL2E161)
   2-Acyl-sn-glycero-3-phosphoethanolamine (n-C16:1) + H2O → Sn-Glycero-3-phosphoethanolamine + H+ + Hexadecenoate (n-C16:1)  (cytosol)

67. Lysophospholipase L2 (2-acylglycerophosphoglycerol, n-C12:0) (LPLIPAL2G120)
   2-Acyl-sn-glycero-3-phosphoglycerol (n-C12:0) + H2O → Dodecanoate (n-C12:0) + Glycerophosphoglycerol + H+  (cytosol)

68. Glycerophosphodiester phosphodiesterase (Glycerophosphoglycerol) (GPDDA4), EC 3.1.4.46
   Glycerophosphoglycerol + H2O → Glycerol 3-phosphate + Glycerol + H+  (cytosol)
   Genes: k141_32_44 or k141_51_70

69. Phosphatidylglycerol phosphate phosphatase (periplasm, n-C14:0) (PGPP120pp), EC 3.1.3.27
   H2O + Phosphatidylglycerophosphate (didodecanoyl, n-C12:0) → Phosphatidylglycerol (didodecanoyl, n-C12:0) + Phosphate  (periplasm)
   Genes: k141_5_201

70. Cardiolipin synthase (periplasmic, n-C12:0) (CLPNS120pp)
   2 Phosphatidylglycerol (didodecanoyl, n-C12:0) ⇌ Cardiolipin (tetradodecanoyl, n-C12:0) + Glycerol  (periplasm)
   Genes: k141_35_84 or k141_57_104

71. Cardiolipin hydrolase (periplasm, n-C12:0) (CLPNH120pp)
   Cardiolipin (tetradodecanoyl, n-C12:0) + H2O → H+ + 1,2-didodecanoyl-sn-glycerol 3-phosphate + Phosphatidylglycerol (didodecanoyl, n-C12:0)  (periplasm)

72. Phosphatidate phosphatase (periplasmic, n-C12:0) (PAPA120pp)
   H2O + 1,2-didodecanoyl-sn-glycerol 3-phosphate → 1,2-Diacyl-sn-glycerol (didodecanoyl, n-C12:0) + Phosphate  (periplasm)

73. Phospholipase A1 (phosphatidylglycerol, n-C12:0) (periplasm) (PLIPA1G120pp)
   H2O + Phosphatidylglycerol (didodecanoyl, n-C12:0) → 2-Acyl-sn-glycero-3-phosphoglycerol (n-C12:0) + Dodecanoate (n-C12:0) + H+  (periplasm)

74. Cardiolipin synthase (periplasmic, n-C14:0) (CLPNS140pp)
   2 Phosphatidylglycerol (ditetradecanoyl, n-C14:0) ⇌ Cardiolipin (tetratetradecanoyl, n-C14:0) + Glycerol  (periplasm)
   Genes: k141_35_84 or k141_57_104

75. Cardiolipin hydrolase (periplasm, n-C14:0) (CLPNH140pp)
   Cardiolipin (tetratetradecanoyl, n-C14:0) + H2O → H+ + 1,2-ditetradecanoyl-sn-glycerol 3-phosphate + Phosphatidylglycerol (ditetradecanoyl, n-C14:0)  (periplasm)

76. Phosphatidate phosphatase (periplasmic, n-C14:0) (PAPA140pp)
   H2O + 1,2-ditetradecanoyl-sn-glycerol 3-phosphate → 1,2-Diacyl-sn-glycerol (ditetradecanoyl, n-C14:0) + Phosphate  (periplasm)

77. Cardiolipin synthase (periplasmic, n-C14:1) (CLPNS141pp)
   2 Phosphatidylglycerol (ditetradec-7-enoyl, n-C14:1) ⇌ Cardiolipin (tetratetradec-7-enoyl, n-C14:1) + Glycerol  (periplasm)
   Genes: k141_35_84 or k141_57_104

78. Cardiolipin hydrolase (periplasm, n-C14:1) (CLPNH141pp)
   Cardiolipin (tetratetradec-7-enoyl, n-C14:1) + H2O → H+ + 1,2-ditetradec-7-enoyl-sn-glycerol 3-phosphate + Phosphatidylglycerol (ditetradec-7-enoyl, n-C14:1)  (periplasm)

79. Phosphatidate phosphatase (periplasmic, n-C14:1) (PAPA141pp)
   H2O + 1,2-ditetradec-7-enoyl-sn-glycerol 3-phosphate → 1,2-Diacyl-sn-glycerol (ditetradec-7-enoyl, n-C14:1) + Phosphate  (periplasm)

80. Phospholipase A1 (phosphatidylglycerol, n-C14:1) (periplasm) (PLIPA1G141pp)
   H2O + Phosphatidylglycerol (ditetradec-7-enoyl, n-C14:1) → 2-Acyl-sn-glycero-3-phosphoglycerol (n-C14:1) + H+ + Tetradecenoate (n-C14:1)  (periplasm)

81. Cardiolipin synthase (periplasmic, n-C16:0) (CLPNS160pp)
   2 Phosphatidylglycerol (dihexadecanoyl, n-C16:0) ⇌ Cardiolipin (tetrahexadecanoyl, n-C16:0) + Glycerol  (periplasm)
   Genes: k141_35_84 or k141_57_104

82. Cardiolipin hydrolase (periplasm, n-C16:0) (CLPNH160pp)
   Cardiolipin (tetrahexadecanoyl, n-C16:0) + H2O → H+ + 1,2-dihexadecanoyl-sn-glycerol 3-phosphate + Phosphatidylglycerol (dihexadecanoyl, n-C16:0)  (periplasm)

83. Phosphatidate phosphatase (periplasmic, n-C16:0) (PAPA160pp), EC 3.1.3.4
   H2O + 1,2-dihexadecanoyl-sn-glycerol 3-phosphate → 1,2-Diacyl-sn-glycerol (dihexadecanoyl, n-C16:0) + Phosphate  (periplasm)

84. Phospholipase A1 (phosphatidylglycerol, n-C16:0) (periplasm) (PLIPA1G160pp)
   H2O + Phosphatidylglycerol (dihexadecanoyl, n-C16:0) → 2-Acyl-sn-glycero-3-phosphoglycerol (n-C16:0) + H+ + Hexadecanoate (n-C16:0)  (periplasm)

85. Cardiolipin synthase (periplasmic, n-C16:1) (CLPNS161pp)
   2 Phosphatidylglycerol (dihexadec-9-enoyl, n-C16:1) ⇌ Cardiolipin (tetrahexadec-9-enoyl, n-C16:1) + Glycerol  (periplasm)
   Genes: k141_35_84 or k141_57_104

86. Cardiolipin hydrolase (periplasm, n-C16:1) (CLPNH161pp)
   Cardiolipin (tetrahexadec-9-enoyl, n-C16:1) + H2O → H+ + 1,2-dihexadec-9-enoyl-sn-glycerol 3-phosphate + Phosphatidylglycerol (dihexadec-9-enoyl, n-C16:1)  (periplasm)

87. Phosphatidate phosphatase (periplasmic, n-C16:1) (PAPA161pp)
   H2O + 1,2-dihexadec-9-enoyl-sn-glycerol 3-phosphate → 1,2-Diacyl-sn-glycerol (dihexadec-9-enoyl, n-C16:1) + Phosphate  (periplasm)

88. Phospholipase A1 (phosphatidylglycerol, n-C16:1) (periplasm) (PLIPA1G161pp)
   H2O + Phosphatidylglycerol (dihexadec-9-enoyl, n-C16:1) → 2-Acyl-sn-glycero-3-phosphoglycerol (n-C16:1) + H+ + Hexadecenoate (n-C16:1)  (periplasm)

89. Cardiolipin synthase (periplasmic, n-C18:0) (CLPNS180pp)
   2 Phosphatidylglycerol (dioctadecanoyl, n-C18:0) ⇌ Cardiolipin (tetraoctadecanoyl, n-C18:0) + Glycerol  (periplasm)
   Genes: k141_35_84 or k141_57_104

90. Cardiolipin hydrolase (periplasm, n-C18:0) (CLPNH180pp)
   Cardiolipin (tetraoctadecanoyl, n-C18:0) + H2O → H+ + 1,2-dioctadecanoyl-sn-glycerol 3-phosphate + Phosphatidylglycerol (dioctadecanoyl, n-C18:0)  (periplasm)

91. Phosphatidate phosphatase (periplasmic, n-C18:0) (PAPA180pp)
   H2O + 1,2-dioctadecanoyl-sn-glycerol 3-phosphate → 1,2-Diacyl-sn-glycerol (dioctadecanoyl, n-C18:0) + Phosphate  (periplasm)

92. Cardiolipin synthase (periplasmic, n-C18:1) (CLPNS181pp)
   2 Phosphatidylglycerol (dioctadec-11-enoyl, n-C18:1) ⇌ Cardiolipin (tetraoctadec-11-enoyl, n-C18:1) + Glycerol  (periplasm)
   Genes: k141_35_84 or k141_57_104

93. Cardiolipin hydrolase (periplasm, n-C18:1) (CLPNH181pp)
   Cardiolipin (tetraoctadec-11-enoyl, n-C18:1) + H2O → H+ + 1,2-dioctadec-11-enoyl-sn-glycerol 3-phosphate + Phosphatidylglycerol (dioctadec-11-enoyl, n-C18:1)  (periplasm)

94. Phosphatidate phosphatase (periplasmic, n-C18:1) (PAPA181pp)
   H2O + 1,2-dioctadec-11-enoyl-sn-glycerol 3-phosphate → 1,2-Diacyl-sn-glycerol (dioctadec-11-enoyl, n-C18:1) + Phosphate  (periplasm)

95. Phospholipase A1 (phosphatidylglycerol, n-C18:1) (periplasm) (PLIPA1G181pp)
   H2O + Phosphatidylglycerol (dioctadec-11-enoyl, n-C18:1) → 2-Acyl-sn-glycero-3-phosphoglycerol (n-C18:1) + H+ + Octadecenoate (n-C18:1)  (periplasm)

96. Phosphatidylglycerol phosphate phosphatase (periplasm, n-C14:0) (PGPP140pp)
   H2O + Phosphatidylglycerophosphate (ditetradecanoyl, n-C14:0) → Phosphatidylglycerol (ditetradecanoyl, n-C14:0) + Phosphate  (periplasm)
   Genes: k141_5_201

97. Phosphatidylglycerol phosphate phosphatase (periplasm, n-C14:1) (PGPP141pp)
   H2O + Phosphatidylglycerophosphate (ditetradec-7-enoyl, n-C14:1) → Phosphatidylglycerol (ditetradec-7-enoyl, n-C14:1) + Phosphate  (periplasm)
   Genes: k141_5_201

98. Phosphatidylglycerol phosphate phosphatase (periplasm, n-C16:0) (PGPP160pp), EC 3.1.3.27
   H2O + Phosphatidylglycerophosphate (dihexadecanoyl, n-C16:0) → Phosphatidylglycerol (dihexadecanoyl, n-C16:0) + Phosphate  (periplasm)
   Genes: k141_5_201

99. Phosphatidylglycerol phosphate phosphatase (periplasm, n-C16:1) (PGPP161pp), EC 3.1.3.27
   H2O + Phosphatidylglycerophosphate (dihexadec-9-enoyl, n-C16:1) → Phosphatidylglycerol (dihexadec-9-enoyl, n-C16:1) + Phosphate  (periplasm)
   Genes: k141_5_201

100. Phosphatidylglycerol phosphate phosphatase (periplasm, n-C18:0) (PGPP180pp), EC 3.1.3.27
   H2O + Phosphatidylglycerophosphate (dioctadecanoyl, n-C18:0) → Phosphatidylglycerol (dioctadecanoyl, n-C18:0) + Phosphate  (periplasm)
   Genes: k141_5_201

101. Phosphatidylglycerol phosphate phosphatase (periplasm, n-C18:1) (PGPP181pp), EC 3.1.3.27
   H2O + Phosphatidylglycerophosphate (dioctadec-11-enoyl, n-C18:1) → Phosphatidylglycerol (dioctadec-11-enoyl, n-C18:1) + Phosphate  (periplasm)
   Genes: k141_5_201

102. Phospholipase A1 (phosphatidylethanolamine, n-C12:0) (periplasm) (PLIPA1E120pp)
   H2O + Phosphatidylethanolamine (didodecanoyl, n-C12:0) → 2-Acyl-sn-glycero-3-phosphoethanolamine (n-C12:0) + Dodecanoate (n-C12:0) + H+  (periplasm)

103. Phospholipase A1 (phosphatidylethanolamine, n-C14:0) (periplasm) (PLIPA1E140pp)
   H2O + Phosphatidylethanolamine (ditetradecanoyl, n-C14:0) → 2-Acyl-sn-glycero-3-phosphoethanolamine (n-C14:0) + H+ + Tetradecanoate (n-C14:0)  (periplasm)

104. Phospholipase A1 (phosphatidylethanolamine, n-C14:1) (periplasm) (PLIPA1E141pp)
   H2O + Phosphatidylethanolamine (ditetradec-7-enoyl, n-C14:1) → 2-Acyl-sn-glycero-3-phosphoethanolamine (n-C14:1) + H+ + Tetradecenoate (n-C14:1)  (periplasm)

105. Phospholipase A1 (phosphatidylethanolamine, n-C16:1) (periplasm) (PLIPA1E161pp)
   H2O + Phosphatidylethanolamine (dihexadec-9enoyl, n-C16:1) → 2-Acyl-sn-glycero-3-phosphoethanolamine (n-C16:1) + H+ + Hexadecenoate (n-C16:1)  (periplasm)

106. Phospholipase A1 (phosphatidylethanolamine, n-C18:0) (periplasm) (PLIPA1E180pp), EC 3.1.1.32
   H2O + Phosphatidylethanolamine (dioctadecanoyl, n-C18:0) → 2-Acyl-sn-glycero-3-phosphoethanolamine (n-C18:0) + H+ + Octadecanoate (n-C18:0)  (periplasm)

107. Phospholipase A1 (phosphatidylethanolamine, n-C18:1) (periplasm) (PLIPA1E181pp)
   H2O + Phosphatidylethanolamine (dioctadec-11-enoyl, n-C18:1) → 2-Acyl-sn-glycero-3-phosphoethanolamine (n-C18:1) + H+ + Octadecenoate (n-C18:1)  (periplasm)